Cardiolipin Biosynthesis CL(20:5(5Z,8Z,11Z,14Z,17Z)/20:2(11Z,14Z)/20:2(11Z,14Z)/14:0) (SMP0713416)

Organism: Rattus norvegicus
Category: Metabolite Pathway / Metabolic
Propagated by homology from SMP

Summary:
Cardiolipin (CL) is an important component of the inner mitochondrial membrane where it constitutes about 20% of the total lipid composition. It is essential for the optimal function of numerous enzymes that are involved in mitochondrial energy metabolism (Wikipedia). Cardiolipin biosynthesis occurs mainly in the mitochondria, but there also exists an alternative synthesis route for CDP-diacylglycerol that takes place in the endoplasmic reticulum. This second route may supplement this pathway. All membrane-localized enzymes are coloured dark green in the image. First, dihydroxyacetone phosphate (or glycerone phosphate) from glycolysis is used by the cytosolic enzyme glycerol-3-phosphate dehydrogenase [NAD(+)] to synthesize sn-glycerol 3-phosphate. Second, the mitochondrial outer membrane enzyme glycerol-3-phosphate acyltransferase esterifies an acyl-group to the sn-1 position of sn-glycerol 3-phosphate to form 1-acyl-sn-glycerol 3-phosphate (lysophosphatidic acid or LPA). Third, the enzyme 1-acyl-sn-glycerol-3-phosphate acyltransferase converts LPA into phosphatidic acid (PA or 1,2-diacyl-sn-glycerol 3-phosphate) by esterifying an acyl-group to the sn-2 position of the glycerol backbone. PA is then transferred to the inner mitochondrial membrane to continue cardiolipin synthesis. Fourth, magnesium-dependent phosphatidate cytidylyltransferase catalyzes the conversion of PA into CDP-diacylglycerol. Fifth, CDP-diacylglycerol--glycerol-3-phosphate 3-phosphatidyltransferase synthesizes phosphatidylglycerophosphate (PGP). Sixth, phosphatidylglycerophosphatase and protein-tyrosine phosphatase dephosphorylates PGP to form phosphatidylglycerol (PG). Last, cardiolipin synthase catalyzes the synthesis of cardiolipin by transferring a phosphatidyl group from a second CDP-diacylglycerol to PG. It requires a divalent metal cation cofactor.

References:
PMID 15057822, PMID 22673903, PMID 15489334, PMID 15632090